Drug metabolism in Helicobacter pylori GAM83T
Subsystem of AGORA2 Helicobacter pylori GAM83T, a genome-scale metabolic model of Helicobacter pylori GAM83T, version 2.01. It holds 4 reactions and 2 genes.
Reactions are grouped by the subsystem they have in other AGORA2 strains.

reaction | equation | compartment | EC | gene rule | PMID
CAP_NR: Chloramphenicol Microbiota nitroreduction | Chloramphenicol + proton + Nicotinamide adenine dinucleotide phosphate - reduced <-> Water + Nicotinamide adenine dinucleotide phosphate + Nitrosochloramphenicol | cytoplasm | - | 1159056.3.496.peg or 1159056.3.497.peg | -
CCOuqpp: Cytochrome Cbb3 oxidase (Ubiquinol), periplasmatic | 4 proton [cytoplasm] + 0.5 O2 [cytoplasm] + Ubiquinol-8 [cytoplasm] -> Water [cytoplasm] + 4 proton [periplasm] + Ubiquinone-8 [cytoplasm] | several | - | - | -
CZP_NR: Clonazepam Microbiota nitroreduction | Clonazepam + 3 proton + 3 Nicotinamide adenine dinucleotide phosphate - reduced <-> 7-Aminoclonazepam + 2 Water + 3 Nicotinamide adenine dinucleotide phosphate | cytoplasm | - | 1159056.3.496.peg or 1159056.3.497.peg | -
NZP_NR: Nitrazepam Microbiota nitroreduction | 3 proton + 3 Nicotinamide adenine dinucleotide phosphate - reduced + Nitrazepam, Benzalin, Neozepam <-> 7-Amino Nitrozepam + 2 Water + 3 Nicotinamide adenine dinucleotide phosphate | cytoplasm | - | 1159056.3.496.peg or 1159056.3.497.peg | -